Cardiolipin Biosynthesis CL(15:0/19:0/20:0/24:0) (SMP0222045, PW223738)

Organism: Homo sapiens
Category: Metabolic

Summary:
Cardiolipin (CL) is an important component of the inner mitochondrial membrane where it constitutes about 20% of the total lipid composition. It is essential for the optimal function of numerous enzymes that are involved in mitochondrial energy metabolism (Wikipedia). Cardiolipin biosynthesis occurs mainly in the mitochondria, but there also exists an alternative synthesis route for CDP-diacylglycerol that takes place in the endoplasmic reticulum. This second route may supplement this pathway. All membrane-localized enzymes are coloured dark green in the image. First, dihydroxyacetone phosphate (or glycerone phosphate) from glycolysis is used by the cytosolic enzyme glycerol-3-phosphate dehydrogenase [NAD(+)] to synthesize sn-glycerol 3-phosphate. Second, the mitochondrial outer membrane enzyme glycerol-3-phosphate acyltransferase esterifies an acyl-group to the sn-1 position of sn-glycerol 3-phosphate to form 1-acyl-sn-glycerol 3-phosphate (lysophosphatidic acid or LPA). Third, the enzyme 1-acyl-sn-glycerol-3-phosphate acyltransferase converts LPA into phosphatidic acid (PA or 1,2-diacyl-sn-glycerol 3-phosphate) by esterifying an acyl-group to the sn-2 position of the glycerol backbone. PA is then transferred to the inner mitochondrial membrane to continue cardiolipin synthesis. Fourth, magnesium-dependent phosphatidate cytidylyltransferase catalyzes the conversion of PA into CDP-diacylglycerol. Fifth, CDP-diacylglycerol--glycerol-3-phosphate 3-phosphatidyltransferase synthesizes phosphatidylglycerophosphate (PGP). Sixth, phosphatidylglycerophosphatase and protein-tyrosine phosphatase dephosphorylates PGP to form phosphatidylglycerol (PG). Last, cardiolipin synthase catalyzes the synthesis of cardiolipin by transferring a phosphatidyl group from a second CDP-diacylglycerol to PG. It requires a divalent metal cation cofactor.

Reactions among these elements:
1. Dihydroxyacetone phosphate + NADH => Glycerol 3-phosphate + NAD; catalysed by Glycerol-3-phosphate dehydrogenase [NAD(+)], cytoplasmic (GPD1)
2. CDP-DG(15:0/15:0) + Glycerol 3-phosphate => PGP(15:0/15:0) + Cytidine monophosphate; catalysed by CDP-diacylglycerol--glycerol-3-phosphate 3-phosphatidyltransferase, mitochondrial

Proteins:
Glycerol-3-phosphate dehydrogenase [NAD(+)], cytoplasmic (GPD1, P21695); 1-Acyl-sn-glycerol-3-phosphate acyltransferase epsilon (AGPAT5, Q9NUQ2); Phosphatidate cytidylyltransferase 2 (CDS2, O95674); CDP-diacylglycerol--glycerol-3-phosphate 3-phosphatidyltransferase, mitochondrial (PGS1, Q32NB8); Phosphatidylglycerophosphatase and protein-tyrosine phosphatase 1 (PTPMT1, Q8WUK0); Cardiolipin synthase (CRLS1, Q9UJA2); Glycerol-3-phosphate acyltransferase

Genes in the diagram:
GPAM

Metabolites:
CDP-DG(15:0/15:0); Coenzyme A; Cytidine monophosphate; Cytidine triphosphate; Dihydroxyacetone phosphate; Glycerol 3-phosphate; Hydrogen Ion; LysoPA(15:0/0:0); NAD; NADH; Oleoyl-CoA; PA(15:0/15:0); PG(16:0/16:0); PGP(15:0/15:0); Phosphate; Pyrophosphate; Tetradecanoyl-CoA ; Water

References:
PMID 16678169, PMID 21173190, PMID 22409430, PMID 16460752, PMID 24549054, PMID 7772607, PMID 14702039, PMID 17974005